One subsystem of Model Exported from COBRA Toolbox (emilpaulitz/PCM), a genome-scale metabolic model of Arabidopsis thaliana: 13 reactions and 7 genes.

1. D-glucose-6-phosphate:NADP+ 1-oxidoreductase, EC 1.1.1.49
   NADP+ + D-Glucose 6-phosphate + 0.00557159 prot_Q93ZW0 → NADPH + 3 H+, proton + Glucono-delta-lactone-6-phosphate  (chloroplast)
   Genes: G6PD4

2. 6-Phosphogluconolactonase, EC 3.1.1.31
   H2O, water + Glucono-delta-lactone-6-phosphate + 0.00293244 prot_Q84WW2 → H+, proton + 6-Phospho-D-gluconate  (chloroplast)
   Genes: EMB2024

3. 6PG dehydrogenase, EC 1.1.1.44
   NADP+ + 6-Phospho-D-gluconate + 0.203113 prot_Q9SH69 → NADPH + Ribulose 5-phosphate + CO2, carbon dioxide  (chloroplast)
   Genes: AT1G64190

4. 6PG dehydrogenase (reversible), EC 1.1.1.44
   NADPH + Ribulose 5-phosphate + CO2, carbon dioxide + 0.151298 prot_Q9SH69 → NADP+ + 6-Phospho-D-gluconate  (chloroplast)
   Genes: AT1G64190

5. 6PG dehydrogenase, EC 1.1.1.44
   NADP+ + 6-Phospho-D-gluconate + 0.202884 prot_Q9FFR3 → NADPH + Ribulose 5-phosphate + CO2, carbon dioxide  (chloroplast)
   Genes: AT5G41670

6. 6PG dehydrogenase (reversible), EC 1.1.1.44
   NADPH + Ribulose 5-phosphate + CO2, carbon dioxide + 0.151128 prot_Q9FFR3 → NADP+ + 6-Phospho-D-gluconate  (chloroplast)
   Genes: AT5G41670

7. 6PG dehydrogenase, EC 1.1.1.44
   6-Phospho-D-gluconate + NAD+ + 0.203113 prot_Q9SH69 → NADH + Ribulose 5-phosphate + CO2, carbon dioxide  (chloroplast)
   Genes: AT1G64190

8. 6PG dehydrogenase (reversible), EC 1.1.1.44
   NADH + Ribulose 5-phosphate + CO2, carbon dioxide + 0.151298 prot_Q9SH69 → 6-Phospho-D-gluconate + NAD+  (chloroplast)
   Genes: AT1G64190

9. 6PG dehydrogenase, EC 1.1.1.44
   6-Phospho-D-gluconate + NAD+ + 0.202884 prot_Q9FFR3 → NADH + Ribulose 5-phosphate + CO2, carbon dioxide  (chloroplast)
   Genes: AT5G41670

10. 6PG dehydrogenase (reversible), EC 1.1.1.44
   NADH + Ribulose 5-phosphate + CO2, carbon dioxide + 0.151128 prot_Q9FFR3 → 6-Phospho-D-gluconate + NAD+  (chloroplast)
   Genes: AT5G41670

11. D-glucose-6-phosphate:NADP+ 1-oxidoreductase, EC 1.1.1.49
   NADP+ + D-Glucose 6-phosphate + 0.00534587 prot_Q8L743 → NADPH + 3 H+, proton + Glucono-delta-lactone-6-phosphate  (chloroplast)
   Genes: G6PD3

12. D-glucose-6-phosphate:NADP+ 1-oxidoreductase, EC 1.1.1.49
   NADP+ + D-Glucose 6-phosphate + 0.00533016 prot_Q9FY99 → NADPH + 3 H+, proton + Glucono-delta-lactone-6-phosphate  (chloroplast)
   Genes: G6PD2

13. D-glucose-6-phosphate:NADP+ 1-oxidoreductase, EC 1.1.1.49
   NADP+ + D-Glucose 6-phosphate + 0.0051927 prot_Q43727 → NADPH + 3 H+, proton + Glucono-delta-lactone-6-phosphate  (chloroplast)
   Genes: G6PD1

Subsystem: MetaCyc:pentose phosphate pathway (oxidative branch) I